# Biosynthesis of nucleotide sugars - Bacillus carboniphilus
KEGG pathway bcao01250
Organism: Bacillus carboniphilus (Prokaryotes > Bacteria > Bacilli > Bacillus)
Projected from a reference pathway through KEGG orthologs, so not all of it need apply to this organism.
Class: Pathway map

[UDP-MurNAc biosynthesis, Fru-6P => UDP-MurNAc (module M00995, complete in this genome)]
1. D-Fructose 6-phosphate => D-Glucosamine 6-phosphate. L-Glutamine + D-Fructose 6-phosphate <=> L-Glutamate + D-Glucosamine 6-phosphate (R00768, EC 2.6.1.16). Catalysed by glutamine---fructose-6-phosphate transaminase (isomerizing): glmS (LC087_14785).
2. D-Glucosamine 6-phosphate => alpha-D-Glucosamine 1-phosphate. alpha-D-Glucosamine 1-phosphate <=> D-Glucosamine 6-phosphate (R02060, EC 5.4.2.10). Catalysed by phosphoglucosamine mutase: glmM (LC087_14780).
3. alpha-D-Glucosamine 1-phosphate => N-Acetyl-alpha-D-glucosamine 1-phosphate. Acetyl-CoA + alpha-D-Glucosamine 1-phosphate <=> CoA + N-Acetyl-alpha-D-glucosamine 1-phosphate (R05332, EC 2.3.1.157). Catalysed by bifunctional UDP-N-acetylglucosamine pyrophosphorylase / glucosamine-1-phosphate N-acetyltransferase: glmU (LC087_14025).
4. N-Acetyl-alpha-D-glucosamine 1-phosphate => UDP-N-acetyl-alpha-D-glucosamine. UTP + N-Acetyl-alpha-D-glucosamine 1-phosphate <=> Diphosphate + UDP-N-acetyl-alpha-D-glucosamine (R00416, EC 2.7.7.23). Catalysed by bifunctional UDP-N-acetylglucosamine pyrophosphorylase / glucosamine-1-phosphate N-acetyltransferase: glmU.
5. UDP-N-acetyl-alpha-D-glucosamine => UDP-N-acetyl-3-(1-carboxyvinyl)-D-glucosamine. Phosphoenolpyruvate + UDP-N-acetyl-alpha-D-glucosamine <=> UDP-N-acetyl-3-(1-carboxyvinyl)-D-glucosamine + Orthophosphate (R00660, EC 2.5.1.7). Catalysed by UDP-N-acetylglucosamine 1-carboxyvinyltransferase: LC087_12560.
6. UDP-N-acetyl-3-(1-carboxyvinyl)-D-glucosamine => UDP-N-acetylmuramate. UDP-N-acetylmuramate + NAD+ <=> UDP-N-acetyl-3-(1-carboxyvinyl)-D-glucosamine + NADH + H+ (R03191, EC 1.3.1.98). Catalysed by UDP-N-acetylmuramate dehydrogenase: murB (LC087_05580). Alternatively: UDP-N-acetylmuramate + NADP+ <=> UDP-N-acetyl-3-(1-carboxyvinyl)-D-glucosamine + NADPH + H+ (R03192, EC 1.3.1.98). Catalysed by UDP-N-acetylmuramate dehydrogenase: murB.

[dTDP-L-Rha biosynthesis, Glc-1P => dTDP-L-Rha (module M00793, complete in this genome)]
1. D-Glucose 1-phosphate => dTDP-glucose. dTTP + D-Glucose 1-phosphate <=> Diphosphate + dTDP-glucose (R02328, EC 2.7.7.24). Catalysed by glucose-1-phosphate thymidylyltransferase: rfbA (LC087_11580).
2. dTDP-glucose => dTDP-4-oxo-6-deoxy-D-glucose. dTDP-glucose <=> dTDP-4-oxo-6-deoxy-D-glucose + H2O (R06513, EC 4.2.1.46). Catalysed by dTDP-glucose 4,6-dehydratase: rfbB (LC087_11570).
3. dTDP-4-oxo-6-deoxy-D-glucose <=> dTDP-4-dehydro-beta-L-rhamnose (R06514, EC 5.1.3.13). Catalysed by dTDP-4-dehydrorhamnose 3,5-epimerase: rfbC (LC087_11575).
4. dTDP-4-dehydro-beta-L-rhamnose => dTDP-L-rhamnose. dTDP-L-rhamnose + NADP+ <=> dTDP-4-dehydro-beta-L-rhamnose + NADPH + H+ (R02777, EC 1.1.1.133). Catalysed by dTDP-4-dehydrorhamnose reductase: rfbD (LC087_14675).

[UDP-GlcA/GalA biosynthesis, UDP-Glc => UDP-GlcA => UDP-GalA (module M00999, complete in this genome)]
1. UDP-glucose => UDP-glucuronate. UDP-glucose + H2O + 2 NAD+ <=> UDP-glucuronate + 2 NADH + 2 H+ (R00286, EC 1.1.1.22). Catalysed by UDPglucose 6-dehydrogenase: LC087_11790, LC087_11875.
2. UDP-glucuronate <=> UDP-D-galacturonate (R01385, EC 5.1.3.6). Catalysed by UDP-glucuronate 4-epimerase: LC087_11785.

[UDP-Glc biosynthesis, Glc => UDP-Glc (module M00549, partly present)]
1. alpha-D-Glucose => alpha-D-Glucose 6-phosphate. ATP + alpha-D-Glucose <=> ADP + alpha-D-Glucose 6-phosphate (R01786, EC 2.7.1.2). Catalysed by glucokinase: LC087_07460.
2. alpha-D-Glucose 6-phosphate => D-Glucose 1-phosphate. Reaction R00959. No gene is listed for this step.
3. D-Glucose 1-phosphate => UDP-glucose. UTP + D-Glucose 1-phosphate <=> Diphosphate + UDP-glucose (R00289, EC 2.7.7.9). Catalysed by UTP--glucose-1-phosphate uridylyltransferase: galU (LC087_11855).

[CMP-Neu5Ac biosynthesis, bacteria, UDP-GlcNAc => CMP-Neu5Ac (module M00922, partly present)]
1. UDP-N-acetyl-alpha-D-glucosamine => N-Acetyl-D-mannosamine. UDP-N-acetyl-alpha-D-glucosamine + H2O <=> N-Acetyl-D-mannosamine + UDP (R00414, EC 3.2.1.183). Catalysed by UDP-N-acetylglucosamine 2-epimerase (hydrolysing): neuC (LC087_11895).
2. N-Acetyl-D-mannosamine => N-Acetylneuraminate. N-Acetylneuraminate + Orthophosphate <=> N-Acetyl-D-mannosamine + Phosphoenolpyruvate + H2O (R01804, EC 2.5.1.56). Catalysed by N-acetylneuraminate synthase: LC087_11900.
3. N-Acetylneuraminate <=> CMP-N-acetylneuraminate. Reaction R01117. No gene is listed for this step.

[GDP-Man biosynthesis, Man => GDP-Man (module M01015, partly present)]
1. D-Mannose => D-Mannose 6-phosphate. Reaction R01326. No gene is listed for this step.
2. D-Mannose 6-phosphate <=> D-Mannose 1-phosphate (R01818, EC 5.4.2.8). Catalysed by mannose-1-phosphate guanylyltransferase / phosphomannomutase: LC087_07505.
3. D-Mannose 1-phosphate => GDP-mannose. GTP + D-Mannose 1-phosphate <=> Diphosphate + GDP-mannose (R00885, EC 2.7.7.13). Catalysed by mannose-1-phosphate guanylyltransferase / phosphomannomutase: LC087_07505.

[Further reactions]
  UDP-N-acetyl-alpha-D-glucosamine => UDP-2-acetamido-4-dehydro-2,6-dideoxyglucose. UDP-N-acetyl-alpha-D-glucosamine <=> UDP-2-acetamido-4-dehydro-2,6-dideoxyglucose + H2O (R10266, EC 4.2.1.135). Catalysed by UDP-N-acetylglucosamine 4,6-dehydratase: LC087_11850.
  N-Acetyl-D-mannosamine 6-phosphate => N-Acetylneuraminate 9-phosphate. N-Acetylneuraminate 9-phosphate + Orthophosphate <=> N-Acetyl-D-mannosamine 6-phosphate + Phosphoenolpyruvate + H2O (R04435, EC 2.5.1.56). Catalysed by N-acetylneuraminate synthase: LC087_11900.
  UDP-glucose <=> UDP-alpha-D-galactose (R00291, EC 5.1.3.2). Catalysed by UDP-glucose 4-epimerase: galE (LC087_11645), galE (LC087_13005).
  D-Glucose 1-phosphate => ADP-glucose. ATP + D-Glucose 1-phosphate <=> Diphosphate + ADP-glucose (R00948, EC 2.7.7.27). Catalysed by glucose-1-phosphate adenylyltransferase: LC087_09515.
  D-Fructose => D-Fructose 6-phosphate. ATP + D-Fructose <=> ADP + D-Fructose 6-phosphate (R00760, EC 2.7.1.4). Catalysed by fructokinase: LC087_17095.

[Modules complete in this genome]
  dTDP-L-Rha biosynthesis, Glc-1P => dTDP-L-Rha (M00793)
  UDP-GlcNAc biosynthesis, prokaryotes, Fru-6P => UDP-GlcNAc (M00909)
  UDP-MurNAc biosynthesis, Fru-6P => UDP-MurNAc (M00995)
  UDP-GlcA/GalA biosynthesis, UDP-Glc => UDP-GlcA => UDP-GalA (M00999)
